A KEGG organism pathway
Organism: Pteropus vampyrus (Indian flying fox) (Eukaryotes > Animals > Mammals > Chiroptera)
The steps and any description are KEGG's general ones. This genome's genes are matched to them by orthology.

Interactions and regulation (reference wiring, genes placed by orthology):
- Key: -> activation, -| inhibition, => induced expression, =| repressed expression, --- binding, -+- dissociation, ..> indirect effect, -/- lost interaction, ... state change.
- 120597570 [MHC2] group (120597570 [MHC2], 120597603 [MHC2], 120597605 [MHC2], 120597654 [MHC2], 120597655 [MHC2], 120597657 [MHC2], 120597658 [MHC2], 120597659 [MHC2], 120597661 [MHC2], 120597662 [MHC2], 120597678 [MHC2], 120597680 [MHC2]) -> 120589132 [TRBV]
- CD40LG -> CD40

Genes:
- TNF (120618944): tumor necrosis factor [K03156]
- CD40 (120603392): tumor necrosis factor receptor superfamily member 5 [K03160]
- CD40LG (120612438): CD40 ligand [K03161]
- 120616659: interleukin-3-like [K04736]
- IL5 (120616515): interleukin-5 [K05428]
- IL4 (120616686): interleukin-4 [K05430]
- IL9 (120581152): interleukin-9 [K05432]
- IL10 (120618001): interleukin-10 isoform X1 [K05443]
- 120597570: HLA class II histocompatibility antigen, DR alpha chain [K06752]
- 120597603: HLA class II histocompatibility antigen, DP beta 1 chain-like [K06752]
- 120597605: HLA class II histocompatibility antigen, DO beta chain [K06752]
- 120597654: HLA class II histocompatibility antigen, DO alpha chain isoform X1 [K06752]
- 120597655: HLA class II histocompatibility antigen, DQ beta 1 chain-like isoform X1 [K06752]
- 120597657: HLA class II histocompatibility antigen, DM alpha chain isoform X1 [K06752]
- 120597658: HLA class II histocompatibility antigen, DM beta chain [K06752]
- 120597659: boLa class II histocompatibility antigen, DQB*0101 beta chain-like isoform X1 [K06752]
- 120597661: HLA class II histocompatibility antigen, DQ alpha 2 chain-like [K06752]
- 120597662: HLA class II histocompatibility antigen, DO beta chain-like [K06752]
- 120597678: LOW QUALITY PROTEIN: DLA class II histocompatibility antigen, DR-1 beta chain-like [K06752]
- 120597680: HLA class II histocompatibility antigen, DQ alpha 2 chain-like [K06752]
- FCER1G (120584205): high affinity immunoglobulin epsilon receptor subunit gamma [K07983]
- FCER1A (120584252): high affinity immunoglobulin epsilon receptor subunit alpha [K08089]
- MS4A2 (120600617): high affinity immunoglobulin epsilon receptor subunit beta [K08090]
- 120589132: T-cell receptor beta chain V region [K10785]
- EPX (120620803): eosinophil peroxidase [K10788; EC 1.11.1.7]

The pathway described above: Asthma - Pteropus vampyrus (Indian flying fox)
KEGG pathway pgig05310
Class: Human Diseases > Immune disease

Asthma is a complex syndrome with many clinical phenotypes in both adults and children. Its major characteristics include a variable degree of airflow obstruction, bronchial hyperresponsiveness, and airway inflammation. Inhaled allergens encounter antigen presenting cells (APC) that line the airway. Upon recognition of the antigen and activation by APC, naive T cells differentiate into TH2 cells. Activated TH2 stimulate the formation of IgE by B cells. IgE molecules bind to IgE receptors located on mast cells. The crosslinking of mast-cell-bound IgE by allergens leads to the release of biologically active mediators (histamine, leukotrienes) by means of degranulation and, so, to the immediate symptoms of allergy. Mast cells also release chemotactic factors that contribute to the recruitment of inflammatory cells, particularly eosinophils, whose proliferation and differentiation from bone marrow progenitors is promoted by IL-5. The activation of eosinophils leads to release of toxic granules and oxygen free radicals that lead to tissue damage and promote the development of chronic inflammation.
